Biosynthesis of secondary metabolites - Bacteroides fragilis YCH46 (part 2 of 2)
KEGG pathway bfr01110
Organism: Bacteroides fragilis YCH46 (Prokaryotes > Bacteria > Bacteroidota > Bacteroides)
The steps and any description are KEGG's general ones. This genome's genes are matched to them by orthology.

[Further reactions]
  2-Hydroxyethylphosphonate <=> Cytidine 5'-{[hydroxy(2-hydroxyethyl)phosphonoyl]phosphate}. 2-Hydroxyethylphosphonate + CTP <=> Cytidine 5'-{[hydroxy(2-hydroxyethyl)phosphonoyl]phosphate} + Diphosphate (R12498, EC 2.7.7.104). Catalysed by phosphoenolpyruvate phosphomutase / 2-hydroxyethylphosphonate cytidylyltransferase: BF1832, BF2578.
  ADP-glucose <=> Amylose. ADP-glucose + Amylose <=> ADP + Amylose (R02421, EC 2.4.1.21). Catalysed by starch synthase: BF1002.
  Amylose <=> Starch (R02110, EC 2.4.1.18). Catalysed by 1,4-alpha-glucan branching enzyme: BF2243.
  L-Arogenate <=> L-Phenylalanine. L-Arogenate <=> L-Phenylalanine + H2O + CO2 (R00691, EC 4.2.1.51). Catalysed by prephenate dehydratase: BF3942.
  trans,trans-Farnesyl diphosphate <=> di-trans,poly-cis-Undecaprenyl diphosphate. trans,trans-Farnesyl diphosphate + 8 Isopentenyl diphosphate <=> di-trans,poly-cis-Undecaprenyl diphosphate + 8 Diphosphate (R06447, EC 2.5.1.31). Catalysed by undecaprenyl diphosphate synthase: BF0505.
  trans,trans-Farnesyl diphosphate <=> all-trans-Octaprenyl diphosphate. trans,trans-Farnesyl diphosphate + 5 Isopentenyl diphosphate <=> all-trans-Octaprenyl diphosphate + 5 Diphosphate (R09248, EC 2.5.1.90). Catalysed by octaprenyl-diphosphate synthase: BF0092.
  Acyl-carrier protein + Malonyl-CoA <=> Malonyl-[acyl-carrier protein]. Malonyl-CoA + Acyl-carrier protein <=> CoA + Malonyl-[acyl-carrier protein] (R01626, EC 2.3.1.39). Catalysed by [acyl-carrier-protein] S-malonyltransferase: BF2258.
  Acetyl-CoA <=> Malonyl-CoA. ATP + Acetyl-CoA + HCO3- <=> ADP + Orthophosphate + Malonyl-CoA (R00742, EC 6.4.1.2). Catalysed by acetyl-CoA carboxylase, biotin carboxylase subunit: BF1612, BF3529.
  Acetate <=> Acetyl-CoA. ATP + Acetate + CoA <=> AMP + Diphosphate + Acetyl-CoA (R00235, EC 6.2.1.1). Catalysed by acetyl-CoA synthetase: BF0528.
  cis-beta-D-Glucosyl-2-hydroxycinnamate <=> cis-2-Hydroxycinnamate. cis-beta-D-Glucosyl-2-hydroxycinnamate + H2O <=> cis-2-Hydroxycinnamate + D-Glucose (R04998, EC 3.2.1.21). Catalysed by beta-glucosidase: BF0330, BF0392, BF0832, BF0841, BF0940, BF3064, BF4372.
  Malonyl-CoA <=> Dodecanoyl-[acyl-carrier protein]. Malonyl-CoA + Acetyl-CoA <=> Dodecanoyl-[acyl-carrier protein] (R11671). Catalysed by 3-oxoacyl-[acyl-carrier protein] reductase: BF1434, BF4118; enoyl-[acyl-carrier protein] reductase I: BF0972; [acyl-carrier-protein] S-malonyltransferase: BF2258.
  L-Aspartate <=> Oxaloacetate. L-Aspartate + 2-Oxoglutarate <=> Oxaloacetate + L-Glutamate (R00355, EC 2.6.1.1). Catalysed by aspartate aminotransferase: BF0595, BF1588.
  Oxaloacetate <=> Phosphoenolpyruvate. ATP + Oxaloacetate <=> ADP + Phosphoenolpyruvate + CO2 (R00341, EC 4.1.1.49). Catalysed by phosphoenolpyruvate carboxykinase (ATP): BF4446.
  Pyruvate <=> Phosphoenolpyruvate. ATP + Pyruvate <=> ADP + Phosphoenolpyruvate (R00200, EC 2.7.1.40). Catalysed by pyruvate kinase: BF4482.
  Pyruvate <=> Acetyl-CoA. Pyruvate + CoA + NAD+ <=> Acetyl-CoA + CO2 + NADH + H+ (R00209, EC 1.2.1.104). Catalysed by dihydrolipoyl dehydrogenase: BF0024, BF1618.
  Pyruvate <=> Acetyl-CoA. 2 Reduced ferredoxin + Acetyl-CoA + CO2 + 2 H+ <=> 2 Oxidized ferredoxin + Pyruvate + CoA (R01196, EC 1.2.7.1, 1.2.7.11). Catalysed by 2-oxoglutarate/2-oxoacid ferredoxin oxidoreductase subunit alpha: BF1648, BF4440; 2-oxoglutarate/2-oxoacid ferredoxin oxidoreductase subunit beta: BF1646, BF4441; pyruvate-ferredoxin/flavodoxin oxidoreductase: BF3332.
  L-Tyrosine <=> 3-(4-Hydroxyphenyl)pyruvate. L-Tyrosine + 2-Oxoglutarate <=> 3-(4-Hydroxyphenyl)pyruvate + L-Glutamate (R00734, EC 2.6.1.1, 2.6.1.9). Catalysed by aspartate aminotransferase: BF0595, BF1588; histidinol-phosphate aminotransferase: BF3188.
  Dimethylallyl diphosphate <=> tRNA containing 6-isopentenyladenosine. Dimethylallyl diphosphate + tRNA adenine <=> Diphosphate + tRNA containing 6-isopentenyladenosine (R01122, EC 2.5.1.75). Catalysed by tRNA dimethylallyltransferase: BF0903, BF1021.
  Dimethylallyl diphosphate <=> 1-Hydroxy-2-methyl-2-butenyl 4-diphosphate. Dimethylallyl diphosphate + 2 Oxidized ferredoxin + H2O <=> 1-Hydroxy-2-methyl-2-butenyl 4-diphosphate + 2 Reduced ferredoxin + 2 H+ (R08210, EC 1.17.7.4). Catalysed by 4-hydroxy-3-methylbut-2-en-1-yl diphosphate reductase: BF3748.
  L-Histidine <=> Histamine. L-Histidine <=> Histamine + CO2 (R01167, EC 4.1.1.22). Catalysed by histidine decarboxylase: BF1487.
  2-Oxoglutarate <=> Succinyl-CoA. 2 Reduced ferredoxin + Succinyl-CoA + CO2 + 2 H+ <=> 2 Oxidized ferredoxin + 2-Oxoglutarate + CoA (R01197, EC 1.2.7.11, 1.2.7.3). Catalysed by 2-oxoglutarate/2-oxoacid ferredoxin oxidoreductase subunit alpha: BF1648, BF4440; 2-oxoglutarate/2-oxoacid ferredoxin oxidoreductase subunit beta: BF1646, BF4441; 2-oxoglutarate ferredoxin oxidoreductase subunit delta: BF1649; 2-oxoglutarate ferredoxin oxidoreductase subunit gamma: BF1645.
  2-Oxoglutarate <=> Succinyl-CoA. 2-Oxoglutarate + CoA + NAD+ <=> Succinyl-CoA + CO2 + NADH + H+ (R08549, EC 1.2.1.105). Catalysed by dihydrolipoyl dehydrogenase: BF0024, BF1618; 2-oxoglutarate dehydrogenase E2 component (dihydrolipoamide succinyltransferase): BF1621.
  L-Glutamate <=> 2-Oxoglutarate. 2 L-Glutamate + NADP+ <=> L-Glutamine + 2-Oxoglutarate + NADPH + H+ (R00114, EC 1.4.1.13). Catalysed by glutamate synthase (NADPH) small chain: BF1005.
  L-Glutamate <=> L-Glutamyl 5-phosphate. ATP + L-Glutamate <=> ADP + L-Glutamyl 5-phosphate (R00239, EC 2.7.2.11). Catalysed by glutamate 5-kinase: BF0499.
  N-Acetyl-L-glutamate <=> N-Acetyl-L-glutamate 5-phosphate. ATP + N-Acetyl-L-glutamate <=> ADP + N-Acetyl-L-glutamate 5-phosphate (R02649, EC 2.7.2.8). Catalysed by acetylglutamate kinase: BF0240.
  Uroporphyrinogen I <=> Coproporphyrinogen I. Uroporphyrinogen I <=> Coproporphyrinogen I + 4 CO2 (R04972, EC 4.1.1.37). Catalysed by uroporphyrinogen decarboxylase: BF3065.
  Coproporphyrinogen III <=> Coproporphyrin III. Coproporphyrinogen III + 3 Oxygen <=> Coproporphyrin III + 3 Hydrogen peroxide (R04178, EC 1.3.3.15). Catalysed by protoporphyrinogen/coproporphyrinogen III oxidase: BF1913.
  3-Phospho-D-glycerate <=> 3-Phospho-D-glyceroyl phosphate. ATP + 3-Phospho-D-glycerate <=> ADP + 3-Phospho-D-glyceroyl phosphate (R01512, EC 2.7.2.3). Catalysed by phosphoglycerate kinase: BF3269.
  3-Phospho-D-glycerate <=> 3-Phosphonooxypyruvate. 3-Phospho-D-glycerate + NAD+ <=> 3-Phosphonooxypyruvate + NADH + H+ (R01513, EC 1.1.1.95). Catalysed by D-3-phosphoglycerate dehydrogenase / 2-oxoglutarate reductase: BF2019.
  L-Serine <=> Pyruvate. L-Serine <=> Pyruvate + Ammonia (R00220, EC 4.3.1.17). Catalysed by L-serine dehydratase: BF1265.
  L-Serine <=> O-Phospho-L-serine. O-Phospho-L-serine + H2O <=> L-Serine + Orthophosphate (R00582, EC 3.1.3.3). Catalysed by phosphoserine phosphatase: BF2300.
  O-Phospho-L-serine <=> 3-Phosphonooxypyruvate. O-Phospho-L-serine + 2-Oxoglutarate <=> 3-Phosphonooxypyruvate + L-Glutamate (R04173, EC 2.6.1.52). Catalysed by phosphoserine aminotransferase: BF2018.
  L-Cystathionine <=> L-Homocysteine. L-Cystathionine + H2O <=> L-Homocysteine + Ammonia + Pyruvate (R01286, EC 4.4.1.13). Catalysed by cysteine-S-conjugate beta-lyase: BF0990, BF2081.
  L-Homocysteine <=> L-Methionine. 5-Methyltetrahydrofolate + L-Homocysteine <=> Tetrahydrofolate + L-Methionine (R00946, EC 2.1.1.13). Catalysed by 5-methyltetrahydrofolate--homocysteine methyltransferase: BF3199.
  2-(2'-Methylthio)ethylmalic acid <=> 3-(2'-Methylthio)ethylmalic acid (R08620, EC 4.2.1.170). Catalysed by 3-isopropylmalate/(R)-2-methylmalate dehydratase large subunit: BF3447.
  2-Oxo-5-methylthiopentanoic acid <=> Homomethionine. 2-Oxo-5-methylthiopentanoic acid + L-Amino acid <=> Homomethionine + 2-Oxo acid (R08622, EC 2.6.1.-). Catalysed by branched-chain amino acid aminotransferase: BF3997.
  2-Phospho-D-glycerate <=> Phosphoenolpyruvate. 2-Phospho-D-glycerate <=> Phosphoenolpyruvate + H2O (R00658, EC 4.2.1.11). Catalysed by enolase 1/2/3: BF1188.
  2-Phospho-D-glycerate <=> 3-Phospho-D-glycerate (R01518, EC 5.4.2.11, 5.4.2.12). Catalysed by 2,3-bisphosphoglycerate-dependent phosphoglycerate mutase: BF3252; 2,3-bisphosphoglycerate-independent phosphoglycerate mutase: BF0292; 2,3-bisphosphoglycerate-independent phosphoglycerate mutase: BF0609.
  Ammonia <=> L-Glutamine. L-Glutamine + H2O <=> L-Glutamate + Ammonia (R00256, EC 3.5.1.2, 6.3.5.5). Catalysed by glutaminase: BF0455; carbamoyl-phosphate synthase large subunit: BF2635, BF4035; carbamoyl-phosphate synthase small subunit: BF2636.
  L-Proline <=> (S)-1-Pyrroline-5-carboxylate. L-Proline + NAD+ <=> (S)-1-Pyrroline-5-carboxylate + NADH + H+ (R01248, EC 1.5.1.2). Catalysed by pyrroline-5-carboxylate reductase: BF0530.
  L-Proline <=> (S)-1-Pyrroline-5-carboxylate. L-Proline + NADP+ <=> (S)-1-Pyrroline-5-carboxylate + NADPH + H+ (R01251, EC 1.5.1.2). Catalysed by pyrroline-5-carboxylate reductase: BF0530.
  CDP-diacylglycerol <=> Phosphatidylserine. CDP-diacylglycerol + L-Serine <=> CMP + Phosphatidylserine (R01800, EC 2.7.8.8). Catalysed by CDP-diacylglycerol---serine O-phosphatidyltransferase: BF0710.
  Phosphatidylserine <=> Phosphatidylethanolamine. Phosphatidylserine <=> Phosphatidylethanolamine + CO2 (R02055, EC 4.1.1.65). Catalysed by phosphatidylserine decarboxylase: BF0711.
  Phosphatidate <=> CDP-diacylglycerol. CTP + Phosphatidate <=> Diphosphate + CDP-diacylglycerol (R01799, EC 2.7.7.41). Catalysed by phosphatidate cytidylyltransferase: BF0773, BF3587.
  Phosphatidate <=> 1-Acyl-sn-glycerol 3-phosphate. Phosphatidate + CoA <=> 1-Acyl-sn-glycerol 3-phosphate + Acyl-CoA (R02241, EC 2.3.1.51). Catalysed by 1-acyl-sn-glycerol-3-phosphate acyltransferase: BF3148.
  1,2-Diacyl-sn-glycerol <=> Phosphatidate. ATP + 1,2-Diacyl-sn-glycerol <=> ADP + Phosphatidate (R02240, EC 2.7.1.107). Catalysed by diacylglycerol kinase (ATP): BF2165.
  ADP <=> ATP. ATP + NDP <=> ADP + Nucleoside triphosphate (R00331, EC 2.7.4.6). Catalysed by nucleoside-diphosphate kinase: ndk (BF3960).
  L-Glutamate 5-semialdehyde <=> L-Glutamyl 5-phosphate. L-Glutamate 5-semialdehyde + Orthophosphate + NADP+ <=> L-Glutamyl 5-phosphate + NADPH + H+ (R03313, EC 1.2.1.41). Catalysed by glutamate-5-semialdehyde dehydrogenase: BF0498.
  N-Acetyl-L-glutamate 5-semialdehyde <=> N-Acetyl-L-glutamate 5-phosphate. N-Acetyl-L-glutamate 5-semialdehyde + Orthophosphate + NADP+ <=> N-Acetyl-L-glutamate 5-phosphate + NADPH + H+ (R03443, EC 1.2.1.38). Catalysed by N-acetyl-gamma-glutamyl-phosphate reductase: BF0532.
  sn-Glycerol 3-phosphate <=> Glycerone phosphate. sn-Glycerol 3-phosphate + NAD+ <=> Glycerone phosphate + NADH + H+ (R00842, EC 1.1.1.94). Catalysed by glycerol-3-phosphate dehydrogenase (NAD(P)+): BF3811.
  sn-Glycerol 3-phosphate <=> Glycerone phosphate. sn-Glycerol 3-phosphate + NADP+ <=> Glycerone phosphate + NADPH + H+ (R00844, EC 1.1.1.94). Catalysed by glycerol-3-phosphate dehydrogenase (NAD(P)+): BF3811.
  D-Ribulose 5-phosphate <=> D-Xylulose 5-phosphate (R01529, EC 5.1.3.1). Catalysed by ribulose-phosphate 3-epimerase: BF3902.
  2-Polyprenyl-6-methoxy-1,4-benzoquinone <=> 2-Polyprenyl-3-methyl-6-methoxy-1,4-benzoquinone. 2-Polyprenyl-6-methoxy-1,4-benzoquinone + S-Adenosyl-L-methionine <=> 2-Polyprenyl-3-methyl-6-methoxy-1,4-benzoquinone + S-Adenosyl-L-homocysteine (R08774). Catalysed by demethylmenaquinone methyltransferase / 2-methoxy-6-polyprenyl-1,4-benzoquinol methylase: BF0917.
  D-Fructose 6-phosphate <=> D-Fructose 1,6-bisphosphate. ATP + D-Fructose 6-phosphate <=> ADP + D-Fructose 1,6-bisphosphate (R00756, EC 2.7.1.11). Catalysed by 6-phosphofructokinase 1: BF3749; ATP-dependent phosphofructokinase / diphosphate-dependent phosphofructokinase: BF0217.
  D-Fructose 1,6-bisphosphate <=> Glycerone phosphate + D-Glyceraldehyde 3-phosphate (R01068, EC 4.1.2.13). Catalysed by fructose-bisphosphate aldolase, class II: BF3299; fructose-bisphosphate aldolase, class I: BF3251.
  D-Glyceraldehyde 3-phosphate <=> Glycerone phosphate (R01015, EC 5.3.1.1). Catalysed by triosephosphate isomerase (TIM): BF3956.
  D-Glyceraldehyde 3-phosphate <=> 3-Phospho-D-glyceroyl phosphate. D-Glyceraldehyde 3-phosphate + Orthophosphate + NAD+ <=> 3-Phospho-D-glyceroyl phosphate + NADH + H+ (R01061, EC 1.2.1.12). Catalysed by glyceraldehyde 3-phosphate dehydrogenase (phosphorylating): BF0967.
  D-Glyceraldehyde 3-phosphate + D-Fructose 6-phosphate <=> D-Erythrose 4-phosphate + D-Xylulose 5-phosphate. D-Fructose 6-phosphate + D-Glyceraldehyde 3-phosphate <=> D-Erythrose 4-phosphate + D-Xylulose 5-phosphate (R01067, EC 2.2.1.1). Catalysed by transketolase: BF1652.
  D-Glyceraldehyde 3-phosphate + Sedoheptulose 7-phosphate <=> D-Xylulose 5-phosphate + D-Ribose 5-phosphate. Sedoheptulose 7-phosphate + D-Glyceraldehyde 3-phosphate <=> D-Ribose 5-phosphate + D-Xylulose 5-phosphate (R01641, EC 2.2.1.1). Catalysed by transketolase: BF1652.
  D-Ribose 5-phosphate <=> 5-Phospho-alpha-D-ribose 1-diphosphate. ATP + D-Ribose 5-phosphate <=> AMP + 5-Phospho-alpha-D-ribose 1-diphosphate (R01049, EC 2.7.6.1). Catalysed by ribose-phosphate pyrophosphokinase: BF2231.
  D-Ribose 5-phosphate <=> D-Ribulose 5-phosphate (R01056, EC 5.3.1.6). Catalysed by ribose 5-phosphate isomerase A: BF3677; ribose 5-phosphate isomerase B: BF1651.
  D-Glyceraldehyde 3-phosphate + Sedoheptulose 7-phosphate <=> D-Erythrose 4-phosphate + D-Fructose 6-phosphate. Sedoheptulose 7-phosphate + D-Glyceraldehyde 3-phosphate <=> D-Erythrose 4-phosphate + D-Fructose 6-phosphate (R08575, EC 2.2.1.2). Catalysed by transaldolase: BF3242.
  D-Fructose 6-phosphate <=> D-Fructose 1,6-bisphosphate. D-Fructose 1,6-bisphosphate + H2O <=> D-Fructose 6-phosphate + Orthophosphate (R00762, EC 3.1.3.11). Catalysed by fructose-1,6-bisphosphatase III: BF1819.
  D-Fructose 6-phosphate <=> D-Fructose 1,6-bisphosphate. Diphosphate + D-Fructose 6-phosphate <=> Orthophosphate + D-Fructose 1,6-bisphosphate (R00764, EC 2.7.1.90). Catalysed by diphosphate-dependent phosphofructokinase: BF3100; ATP-dependent phosphofructokinase / diphosphate-dependent phosphofructokinase: BF0217.
  2-Oxoadipate <=> Glutaryl-CoA. 2-Oxoadipate + CoA + NAD+ <=> Glutaryl-CoA + CO2 + NADH + H+ (R01933, EC 1.2.1.-). Catalysed by dihydrolipoyl dehydrogenase: BF0024, BF1618; 2-oxoglutarate dehydrogenase E2 component (dihydrolipoamide succinyltransferase): BF1621.
  Indole <=> L-Tryptophan. L-Serine + Indole <=> L-Tryptophan + H2O (R00674, EC 4.2.1.20). Catalysed by tryptophan synthase alpha chain: BF2656; tryptophan synthase beta chain: BF2650; tryptophan synthase beta chain: BF1242.
  meso-2,6-Diaminoheptanedioate <=> L-2-Amino-6-oxoheptanedioate. meso-2,6-Diaminoheptanedioate + NADP+ + H2O <=> L-2-Amino-6-oxoheptanedioate + Ammonia + NADPH + H+ (R02755, EC 1.4.1.16). Catalysed by diaminopimelate dehydrogenase: BF3690.
  L-Arginine <=> Agmatine. L-Arginine <=> Agmatine + CO2 (R00566, EC 4.1.1.19). Catalysed by arginine decarboxylase: BF0239.
  Agmatine <=> N1-[(S)-3-amino-3-carboxypropyl]agmatine. N1-[(S)-3-amino-3-carboxypropyl]agmatine + NADP+ + H2O <=> Agmatine + L-Aspartate 4-semialdehyde + NADPH + H+ (R13291, EC 1.5.1.55). Catalysed by carboxyaminopropylagmatine dehydrogenase: BF1215.
  N1-[(S)-3-amino-3-carboxypropyl]agmatine <=> N1-(3-Aminopropyl)agmatine. N1-[(S)-3-amino-3-carboxypropyl]agmatine <=> N1-(3-Aminopropyl)agmatine + CO2 (R13284, EC 4.1.1.127). Catalysed by carboxyaminopropylagmatine decarboxylase: BF2525.
  Propanoyl-CoA <=> (S)-Methylmalonyl-CoA. ATP + Propanoyl-CoA + HCO3- <=> ADP + Orthophosphate + (S)-Methylmalonyl-CoA (R01859, EC 6.4.1.3). Catalysed by propionyl-CoA carboxylase beta subunit: BF1611, BF3531.
  Isocitrate <=> Oxalosuccinate. Isocitrate + NADP+ <=> Oxalosuccinate + NADPH + H+ (R01899, EC 1.1.1.42). Catalysed by isocitrate dehydrogenase: BF3754.
  Oxalosuccinate <=> 2-Oxoglutarate. Oxalosuccinate <=> 2-Oxoglutarate + CO2 (R00268, EC 1.1.1.42). Catalysed by isocitrate dehydrogenase: BF3754.
  (S)-Malate <=> Fumarate. (S)-Malate <=> Fumarate + H2O (R01082, EC 4.2.1.2). Catalysed by fumarate hydratase, class I: BF0676.
  D-Glucose 1-phosphate <=> alpha-D-Glucose 6-phosphate (R00959, EC 5.4.2.2). Catalysed by phosphoglucomutase: BF1478.
  alpha-D-Glucose 6-phosphate <=> beta-D-Glucose 6-phosphate (R02739, EC 5.3.1.9). Catalysed by glucose-6-phosphate isomerase: BF3812.
  beta-D-Glucose 6-phosphate <=> D-Glucono-1,5-lactone 6-phosphate. beta-D-Glucose 6-phosphate + NADP+ <=> D-Glucono-1,5-lactone 6-phosphate + NADPH + H+ (R02736, EC 1.1.1.363, 1.1.1.49). Catalysed by glucose-6-phosphate 1-dehydrogenase: BF1854.
  D-Glucono-1,5-lactone 6-phosphate <=> 6-Phospho-D-gluconate. D-Glucono-1,5-lactone 6-phosphate + H2O <=> 6-Phospho-D-gluconate (R02035, EC 3.1.1.31). Catalysed by 6-phosphogluconolactonase: BF1855; 6-phosphogluconolactonase: BF1126.
  6-Phospho-D-gluconate <=> D-Ribulose 5-phosphate. 6-Phospho-D-gluconate + NADP+ <=> D-Ribulose 5-phosphate + CO2 + NADPH + H+ (R01528, EC 1.1.1.44). Catalysed by 6-phosphogluconate dehydrogenase: BF1853.
  6-Phospho-D-gluconate <=> D-Ribulose 5-phosphate. 6-Phospho-D-gluconate + NAD+ <=> D-Ribulose 5-phosphate + CO2 + NADH + H+ (R10221, EC 1.1.1.343). Catalysed by 6-phosphogluconate dehydrogenase: BF1853.
  beta-D-Glucose 6-phosphate <=> D-Glucono-1,5-lactone 6-phosphate. beta-D-Glucose 6-phosphate + NAD+ <=> D-Glucono-1,5-lactone 6-phosphate + NADH + H+ (R10907, EC 1.1.1.363). Catalysed by glucose-6-phosphate 1-dehydrogenase: BF1854.
  alpha-D-Glucose 6-phosphate <=> beta-D-Fructose 6-phosphate (R02740, EC 5.3.1.9). Catalysed by glucose-6-phosphate isomerase: BF3812.
  alpha-D-Glucose 6-phosphate <=> D-Fructose 6-phosphate (R13199, EC 5.3.1.9). Catalysed by glucose-6-phosphate isomerase: BF3812.
  D-Glucose 1-phosphate <=> D-Glucose 6-phosphate (R08639, EC 5.4.2.2). Catalysed by phosphoglucomutase: BF1478.
  D-Glucose 6-phosphate <=> D-Glucose. ATP + D-Glucose <=> ADP + D-Glucose 6-phosphate (R00299, EC 2.7.1.1, 2.7.1.2). Catalysed by hexokinase: BF2523; glucokinase: BF0562, BF1751.
  D-Glucose 6-phosphate <=> D-Fructose 6-phosphate (R00771, EC 5.3.1.9). Catalysed by glucose-6-phosphate isomerase: BF3812.
  1D-myo-Inositol 3-phosphate <=> myo-Inositol. 1D-myo-Inositol 3-phosphate + H2O <=> myo-Inositol + Orthophosphate (R01187, EC 3.1.3.25). Catalysed by myo-inositol-1(or 4)-monophosphatase: BF4389.
  Starch <=> D-Glucose 1-phosphate. Starch + Orthophosphate <=> Amylose + D-Glucose 1-phosphate (R02111, EC 2.4.1.1). Catalysed by glycogen phosphorylase: BF2726; 4-alpha-glucanotransferase: BF3828; pullulanase: BF3261.
  Starch <=> Maltose + Dextrin. Starch <=> Dextrin + Maltose (R02112, EC 3.2.1.1). Catalysed by alpha-amylase: BF3209; alpha-amylase: BF1000.
  Maltodextrin <=> Maltose. Maltodextrin + H2O <=> Maltose (R11262, EC 3.2.1.1). Catalysed by alpha-amylase: BF3209; alpha-amylase: BF1000.
  L-Homoserine <=> O-Succinyl-L-homoserine. Succinyl-CoA + L-Homoserine <=> CoA + O-Succinyl-L-homoserine (R01777, EC 2.3.1.46). Catalysed by homoserine O-succinyltransferase/O-acetyltransferase: BF0598.
  Succinate <=> Succinyl-CoA. ATP + Succinate + CoA <=> ADP + Orthophosphate + Succinyl-CoA (R00405, EC 6.2.1.5). Catalysed by succinyl-CoA synthetase alpha subunit: BF2256; succinyl-CoA synthetase beta subunit: BF2257.
  Succinate <=> Fumarate. Quinone + Succinate <=> Hydroquinone + Fumarate (R02164, EC 1.3.5.1). Catalysed by succinate dehydrogenase flavoprotein subunit: BF4552; succinate dehydrogenase iron-sulfur subunit: BF4553; succinate dehydrogenase cytochrome b subunit: BF4551.
  L-Threonine <=> Glycine. L-Threonine <=> Glycine + Acetaldehyde (R00751, EC 4.1.2.48). Catalysed by threonine aldolase: BF3384.
  Penicillin <=> Penicilloic acid. Penicillin + H2O <=> Penicilloic acid (R06363, EC 3.5.2.6). Catalysed by beta-lactamase class A: BF1250.
  Aminofructose 6-phosphate <=> Iminoerythrose 4-phosphate. Aminofructose 6-phosphate + D-Ribose 5-phosphate <=> Iminoerythrose 4-phosphate + Sedoheptulose 7-phosphate (R06590, EC 2.2.1.1). Catalysed by transketolase: BF1652.
  AMP <=> ADP. ATP + AMP <=> 2 ADP (R00127, EC 2.7.4.3). Catalysed by adenylate kinase: adk (BF1120).
  IMP <=> 1-(5'-Phosphoribosyl)-5-formamido-4-imidazolecarboxamide. IMP + H2O <=> 1-(5'-Phosphoribosyl)-5-formamido-4-imidazolecarboxamide (R01127, EC 3.5.4.10). Catalysed by phosphoribosylaminoimidazolecarboxamide formyltransferase / IMP cyclohydrolase: BF2666, purH (BF4101).
  IMP <=> Xanthosine 5'-phosphate. IMP + NAD+ + H2O <=> Xanthosine 5'-phosphate + NADH + H+ (R01130, EC 1.1.1.205). Catalysed by IMP dehydrogenase: inosine 5-monophosphate dehydrogenase (BF3536), inosine-5'-monophosphate dehydrogenase (BF4075).
  Xanthosine 5'-phosphate <=> Xanthine. Xanthosine 5'-phosphate + Diphosphate <=> Xanthine + 5-Phospho-alpha-D-ribose 1-diphosphate (R02142, EC 2.4.2.22, 2.4.2.8). Catalysed by hypoxanthine phosphoribosyltransferase: BF1119; xanthine phosphoribosyltransferase: xanthine phosphoribosyltransferase (BF1692).
  Xanthosine 5'-phosphate <=> Xanthosine. Xanthosine 5'-phosphate + H2O <=> Xanthosine + Orthophosphate (R02719, EC 3.1.3.5). Catalysed by 5'-nucleotidase: BF0565; 5'/3'-nucleotidase: BF0770.
  Xanthosine <=> Xanthine. Xanthosine + Orthophosphate <=> Xanthine + alpha-D-Ribose 1-phosphate (R02297, EC 2.4.2.1). Catalysed by purine-nucleoside phosphorylase: BF3453.
  L-Asparagine <=> L-Aspartate. ATP + L-Aspartate + Ammonia <=> AMP + Diphosphate + L-Asparagine (R00483, EC 6.3.1.1). Catalysed by aspartate--ammonia ligase: BF3815.
  L-Asparagine <=> L-Aspartate. L-Asparagine + H2O <=> L-Aspartate + Ammonia (R00485, EC 3.5.1.1). Catalysed by L-asparaginase: BF0607, BF2658, BF4215.
  Sulfate <=> Adenylyl sulfate. ATP + Sulfate <=> Diphosphate + Adenylyl sulfate (R00529, EC 2.7.7.4). Catalysed by sulfate adenylyltransferase subunit 1: cysN (BF1669); sulfate adenylyltransferase subunit 2: sulfate adenylyltransferase subunit 2 (BF1668).
  L-Asparagine <=> L-Aspartate. ATP + L-Aspartate + L-Glutamine + H2O <=> AMP + Diphosphate + L-Asparagine + L-Glutamate (R00578, EC 6.3.5.4). Catalysed by asparagine synthase (glutamine-hydrolysing): BF2639.
  N-Acetylornithine <=> L-Ornithine. N-Acetylornithine + H2O <=> Acetate + L-Ornithine (R00669, EC 3.5.1.16). Catalysed by acetylornithine deacetylase: BF0372.
  5-Phosphoribosylamine <=> 5-Phospho-alpha-D-ribose 1-diphosphate. 5-Phosphoribosylamine + Diphosphate + L-Glutamate <=> L-Glutamine + 5-Phospho-alpha-D-ribose 1-diphosphate + H2O (R01072, EC 2.4.2.14). Catalysed by amidophosphoribosyltransferase: amidophosphoribosyltransferase (BF1301), BF2637.
  L-Leucine <=> 4-Methyl-2-oxopentanoate. L-Leucine + 2-Oxoglutarate <=> 4-Methyl-2-oxopentanoate + L-Glutamate (R01090, EC 2.6.1.42). Catalysed by branched-chain amino acid aminotransferase: BF3997.
  alpha-D-Glucose <=> beta-D-Glucose (R01602, EC 5.1.3.3). Catalysed by aldose 1-epimerase: BF0352, BF1655, BF4385.
  beta-D-Glucose <=> beta-D-Glucose 6-phosphate. ATP + beta-D-Glucose <=> ADP + beta-D-Glucose 6-phosphate (R01600, EC 2.7.1.1, 2.7.1.2). Catalysed by hexokinase: BF2523; glucokinase: BF0562, BF1751.
  alpha-D-Glucose <=> alpha-D-Glucose 6-phosphate. ATP + alpha-D-Glucose <=> ADP + alpha-D-Glucose 6-phosphate (R01786, EC 2.7.1.1, 2.7.1.2). Catalysed by hexokinase: BF2523; glucokinase: BF0562, BF1751.
  N-Acetylornithine <=> N-Acetyl-L-glutamate 5-semialdehyde. N-Acetylornithine + 2-Oxoglutarate <=> N-Acetyl-L-glutamate 5-semialdehyde + L-Glutamate (R02283, EC 2.6.1.11). Catalysed by acetylornithine/N-succinyldiaminopimelate aminotransferase: BF0531.
  Prunasin <=> Mandelonitrile. Prunasin + H2O <=> Mandelonitrile + D-Glucose (R02558, EC 3.2.1.21). Catalysed by beta-glucosidase: BF0330, BF0392, BF0832, BF0841, BF0940, BF3064, BF4372.
  Prunasin <=> Amygdalin. Prunasin + D-Glucose <=> Amygdalin + H2O (R02985, EC 3.2.1.21). Catalysed by beta-glucosidase: BF0330, BF0392, BF0832, BF0841, BF0940, BF3064, BF4372.
  5-Phosphoribosylamine <=> 5'-Phosphoribosylglycinamide. ATP + 5-Phosphoribosylamine + Glycine <=> ADP + Orthophosphate + 5'-Phosphoribosylglycinamide (R04144, EC 6.3.4.13). Catalysed by phosphoribosylamine---glycine ligase: phosphoribosylamine--glycine ligase (BF0084).
  5'-Phosphoribosylglycinamide <=> 5'-Phosphoribosyl-N-formylglycinamide. 10-Formyltetrahydrofolate + 5'-Phosphoribosylglycinamide <=> Tetrahydrofolate + 5'-Phosphoribosyl-N-formylglycinamide (R04325, EC 2.1.2.2). Catalysed by phosphoribosylglycinamide/phosphoribosylaminoimidazolecarboxamide formyltransferase: BF2666; phosphoribosylglycinamide formyltransferase 1: BF0221.
  5'-Phosphoribosyl-N-formylglycinamide <=> 2-(Formamido)-N1-(5'-phosphoribosyl)acetamidine. ATP + 5'-Phosphoribosyl-N-formylglycinamide + L-Glutamine + H2O <=> ADP + Orthophosphate + 2-(Formamido)-N1-(5'-phosphoribosyl)acetamidine + L-Glutamate (R04463, EC 6.3.5.3). Catalysed by phosphoribosylformylglycinamidine synthase: BF3315.
  2-(Formamido)-N1-(5'-phosphoribosyl)acetamidine <=> Aminoimidazole ribotide. ATP + 2-(Formamido)-N1-(5'-phosphoribosyl)acetamidine <=> ADP + Orthophosphate + Aminoimidazole ribotide (R04208, EC 6.3.3.1). Catalysed by phosphoribosylformylglycinamidine cyclo-ligase: BF0911.
  5-Carboxyamino-1-(5-phospho-D-ribosyl)imidazole <=> 1-(5-Phospho-D-ribosyl)-5-amino-4-imidazolecarboxylate (R07405, EC 5.4.99.18). Catalysed by 5-(carboxyamino)imidazole ribonucleotide mutase: BF4364.
  1-(5-Phospho-D-ribosyl)-5-amino-4-imidazolecarboxylate <=> 1-(5'-Phosphoribosyl)-5-amino-4-(N-succinocarboxamide)-imidazole. ATP + 1-(5-Phospho-D-ribosyl)-5-amino-4-imidazolecarboxylate + L-Aspartate <=> ADP + Orthophosphate + 1-(5'-Phosphoribosyl)-5-amino-4-(N-succinocarboxamide)-imidazole (R04591, EC 6.3.2.6). Catalysed by phosphoribosylaminoimidazole-succinocarboxamide synthase: hemH (BF0918).
  1-(5'-Phosphoribosyl)-5-amino-4-(N-succinocarboxamide)-imidazole <=> 1-(5'-Phosphoribosyl)-5-amino-4-imidazolecarboxamide. 1-(5'-Phosphoribosyl)-5-amino-4-(N-succinocarboxamide)-imidazole <=> Fumarate + 1-(5'-Phosphoribosyl)-5-amino-4-imidazolecarboxamide (R04559, EC 4.3.2.2). Catalysed by adenylosuccinate lyase: adenylosuccinate lyase (BF4018).
  1-(5'-Phosphoribosyl)-5-amino-4-imidazolecarboxamide <=> 1-(5'-Phosphoribosyl)-5-formamido-4-imidazolecarboxamide. 10-Formyltetrahydrofolate + 1-(5'-Phosphoribosyl)-5-amino-4-imidazolecarboxamide <=> Tetrahydrofolate + 1-(5'-Phosphoribosyl)-5-formamido-4-imidazolecarboxamide (R04560, EC 2.1.2.3). Catalysed by phosphoribosylaminoimidazolecarboxamide formyltransferase / IMP cyclohydrolase: BF2666, purH.
  5'-Phosphoribosylglycinamide <=> 5'-Phosphoribosyl-N-formylglycinamide. Formate + ATP + 5'-Phosphoribosylglycinamide <=> ADP + Orthophosphate + 5'-Phosphoribosyl-N-formylglycinamide (R06974, EC 6.3.1.21). Catalysed by phosphoribosylglycinamide formyltransferase 2: purT (BF2170).
  2-Octaprenyl-6-methoxy-1,4-benzoquinone <=> 2-Octaprenyl-3-methyl-6-methoxy-1,4-benzoquinone. 2-Octaprenyl-6-methoxy-1,4-benzoquinone + S-Adenosyl-L-methionine <=> 2-Octaprenyl-3-methyl-6-methoxy-1,4-benzoquinone + S-Adenosyl-L-homocysteine (R04990). Catalysed by demethylmenaquinone methyltransferase / 2-methoxy-6-polyprenyl-1,4-benzoquinol methylase: BF0917.
  D-Fructose <=> D-Fructose 6-phosphate. ATP + D-Fructose <=> ADP + D-Fructose 6-phosphate (R00760, EC 2.7.1.1, 2.7.1.4). Catalysed by hexokinase: BF2523; fructokinase: BF0171, BF3340.
  Sucrose <=> D-Fructose. Sucrose + H2O <=> D-Fructose + D-Glucose (R00801, EC 3.2.1.20). Catalysed by alpha-glucosidase: BF1323, BF1397, BF3492, BF3988.
  (S)-3-Methyl-2-oxopentanoic acid + Enzyme N6-(lipoyl)lysine <=> [Dihydrolipoyllysine-residue (2-methylpropanoyl)transferase] S-(2-methylbutanoyl)dihydrolipoyllysine + CO2 (R04225, EC 1.2.4.4). Catalysed by 2-oxoisovalerate dehydrogenase E1 component: BF1622.
  Enzyme N6-(dihydrolipoyl)lysine + NAD+ <=> Enzyme N6-(lipoyl)lysine + NADH + H+ (R07618, EC 1.8.1.4). Catalysed by dihydrolipoyl dehydrogenase: BF0024, BF1618.

[Other genes on the map]
  BF2538: pyruvate phosphate dikinase [K01006; EC 2.7.9.1]
  BF2381: beta-ureidopropionase [K12251; EC 3.5.1.53]

[Modules complete in this genome]
  Lysine biosynthesis, DAP aminotransferase pathway, aspartate => lysine (M00527)
  Valine/isoleucine biosynthesis, pyruvate => valine / 2-oxobutanoate => isoleucine (M00019)
  Cysteine biosynthesis, serine => cysteine (M00021)
  Tryptophan biosynthesis, chorismate => tryptophan (M00023)
  Histidine biosynthesis, PRPP => histidine (M00026)
  Pantothenate biosynthesis, valine/L-aspartate => pantothenate (M00119)
  Leucine biosynthesis, 2-oxoisovalerate => 2-oxoisocaproate (M00432)
  dTDP-L-Rha biosynthesis, Glc-1P => dTDP-L-Rha (M00793)
